Glycerolipid metabolism in Lacticaseibacillus rhamnosus
Subsystem of Lactobacillus rhamnosus E800 (Tjmoutinho/Lactobacillus), a genome-scale metabolic model of Lacticaseibacillus rhamnosus. It holds 3 reactions and 5 genes.
The model file names no subsystems; reactions are grouped by the subsystem or pathway that their identifiers have in BiGG, VMH, KEGG or MetaCyc, so a group may be only a fragment of its pathway.

- NAD + Glycerol <=> NADH + H+ + Glycerone in the cytosol. glycerol:NAD+ 2-oxidoreductase (EC 1.1.1.6), encoded by 1457191_._3_._peg_._2441 or 1457191_._3_._peg_._2441.
- ATP + Glycerol <=> ADP + H+ + Glycerol-3-phosphate in the cytosol. ATP:glycerol 3-phosphotransferase (EC 2.7.1.30), encoded by 1457191_._3_._peg_._1280 or 1457191_._3_._peg_._297.
- NAD + Glycerol <=> NADH + H+ + D-Glyceraldehyde in the cytosol. Glycerol:NAD+ oxidoreductase (EC 1.1.1.-, 1.1.1.1, 1.1.1.21), encoded by 1457191_._3_._peg_._1322 or 1457191_._3_._peg_._1582.